One subsystem of EMBL GEMs Desulfitobacterium hafniense DCB 2, a genome-scale metabolic model of Desulfitobacterium hafniense DCB 2: 5 reactions and 1 gene.
The model file names no subsystems; reactions are grouped by the subsystem or pathway that their identifiers have in BiGG, VMH, KEGG or MetaCyc, so a group may be only a fragment of its pathway.

1. Protocatechuate 3 4 dioxygenase, EC 1.13.11.3
   O2 + 3,4-Dihydroxybenzoate → 2 H+ + Cis,cis-Butadiene-1,2,4-tricarboxylate  (cytosol)

2. MUCCY kt, EC 5.5.1.2
   H+ + Cis,cis-Butadiene-1,2,4-tricarboxylate → 4-Carboxymuconolactone  (cytosol)

3. 4CMLCL kt, EC 4.1.1.44
   H+ + 4-Carboxymuconolactone → CO2 + 5-Oxo-4,5-dihydrofuran-2-acetate  (cytosol)

4. 3-oxoadipate enol-lactone hydrolase, EC 3.1.1.24
   H2O + 5-Oxo-4,5-dihydrofuran-2-acetate → H+ + 3-Oxoadipate  (cytosol)
   Genes: WP_015944798.1

5. 3-oxoadipate CoA-transferase, EC 2.8.3.6
   Succinyl-CoA + 3-Oxoadipate → 3-Oxoadipyl-CoA + Succinate  (cytosol)

Subsystem: Aromatic Compounds Degradation, B Ketoadipate pathway